Biosynthesis of ansamycins in Akkermansia muciniphila (strain ATCC BAA-835)
Subsystem of Path2Models BMID000000140891, a genome-scale metabolic model of Akkermansia muciniphila (strain ATCC BAA-835). It holds 1 reaction and 1 gene.
The model assigns no subsystems; reactions are grouped by the KEGG pathway of their KEGG reaction, so a group may be only a fragment of its pathway. Arrows are two-way because the pipeline did not curate directions.

1. sedoheptulose-7-phosphate:D-glyceraldehyde-3-phosphate glycolaldehydetransferase, EC 2.2.1.-, 2.2.1.1
   sedoheptulose 7-phosphate(2-) + 1-deoxy-1-imino-D-erythrose 4-phosphate ⇌ 3-amino-3-deoxy-D-fructose 6-phosphate + D-ribose 5-phosphate  (intracellular)
   Genes: Amuc_0530
   KEGG R06590